# Metabolic pathways - Pseudomonas luteola (part 8 of 10)
KEGG pathway plul01100
Organism: Pseudomonas luteola (Prokaryotes > Bacteria > other Gammaproteobacteria > Pseudomonas)
Projected from a reference pathway through KEGG orthologs, so not all of it need apply to this organism.

[Further reactions]
Deoxyguanosine <=> dGMP. dGMP + H2O <=> Deoxyguanosine + Orthophosphate (R01968, EC 3.1.3.5). Catalysed by 5'-nucleotidase: FOB45_22295; 5'/3'-nucleotidase: surE.
Dihydrofolate <=> Folate. Dihydrofolate + NAD+ <=> Folate + NADH + H+ (R02235, EC 1.5.1.3). Catalysed by dihydrofolate reductase: FOB45_08760.
Folate <=> Tetrahydrofolate. Tetrahydrofolate + 2 NAD+ <=> Folate + 2 NADH + 2 H+ (R00937, EC 1.5.1.3). Catalysed by dihydrofolate reductase: FOB45_08760.
Tetrahydrofolate <=> 10-Formyltetrahydrofolate. 10-Formyltetrahydrofolate + H2O <=> Formate + Tetrahydrofolate (R00944, EC 3.5.1.10). Catalysed by formyltetrahydrofolate deformylase: purU (FOB45_10715), purU (FOB45_26165).
Folinic acid <=> 5,10-Methenyltetrahydrofolate. ATP + Folinic acid + H+ <=> ADP + Orthophosphate + 5,10-Methenyltetrahydrofolate (R02301, EC 6.3.3.2). Catalysed by 5-formyltetrahydrofolate cyclo-ligase: FOB45_23485.
Tetrahydrofolate <=> 10-Formyltetrahydrofolate. L-Methionyl-tRNA + 10-Formyltetrahydrofolate <=> Tetrahydrofolate + N-Formylmethionyl-tRNA (R03940, EC 2.1.2.9). Catalysed by methionyl-tRNA formyltransferase: FOB45_04415, FOB45_25190.
Tetrahydrofolate <=> 5,10-Methenyltetrahydrofolate. 5'-Phosphoribosylglycinamide + 5,10-Methenyltetrahydrofolate + H2O <=> 5'-Phosphoribosyl-N-formylglycinamide + Tetrahydrofolate (R04326, EC 2.1.2.2). Catalysed by phosphoribosylglycinamide formyltransferase 1: purN.
Folate <=> Tetrahydrofolate. Tetrahydrofolate + 2 NADP+ <=> Folate + 2 NADPH + 2 H+ (R00940, EC 1.5.1.3). Catalysed by dihydrofolate reductase: FOB45_08760.
Dihydrofolate <=> Folate. Dihydrofolate + NADP+ <=> Folate + NADPH + H+ (R02236, EC 1.5.1.3). Catalysed by dihydrofolate reductase: FOB45_08760.
Hydrogen sulfide <=> Thiosulfate. Thiosulfate + Menaquinol <=> Sulfite + Hydrogen sulfide + Menaquinone (R10149, EC 1.8.5.5). Catalysed by thiosulfate reductase / polysulfide reductase chain A: FOB45_15630.
Thiosulfate <=> Sulfite. Thiosulfate + Cyanide ion <=> Sulfite + Thiocyanate (R01931, EC 2.8.1.1). Catalysed by thiosulfate/3-mercaptopyruvate sulfurtransferase: sseA, FOB45_22445; thiosulfate sulfurtransferase: glpE (FOB45_07130).
P1,P4-Bis(5'-adenosyl)tetraphosphate <=> ADP. P1,P4-Bis(5'-adenosyl)tetraphosphate + H2O <=> 2 ADP (R00125, EC 3.6.1.41). Catalysed by bis(5'-nucleosyl)-tetraphosphatase (symmetrical): FOB45_07135.
AMP <=> Adenine. AMP + H2O <=> Adenine + D-Ribose 5-phosphate (R00182, EC 3.2.2.4). Catalysed by AMP nucleosidase: amn (FOB45_21375); pyrimidine/purine-5'-nucleotide nucleosidase: FOB45_05055.
Adenosine <=> Adenine. Adenosine + H2O <=> Adenine + D-Ribose (R01245, EC 3.2.2.1). Catalysed by purine nucleosidase: FOB45_04345.
Adenosine <=> Adenine. Adenosine + Orthophosphate <=> Adenine + alpha-D-Ribose 1-phosphate (R01561, EC 2.4.2.1). Catalysed by purine-nucleoside/S-methyl-5'-thioadenosine phosphorylase / adenosine deaminase: pgeF; purine/pyrimidine-nucleoside phosphorylase: FOB45_13020.
AMP <=> Adenine. AMP + Diphosphate <=> Adenine + 5-Phospho-alpha-D-ribose 1-diphosphate (R00190, EC 2.4.2.7). Catalysed by adenine phosphoribosyltransferase: FOB45_06300.
ATP <=> AMP. ATP + H2O <=> AMP + Diphosphate (R00087, EC 3.6.1.9). Catalysed by nucleoside triphosphate diphosphatase: mazG.
ATP <=> 3',5'-Cyclic AMP. ATP <=> 3',5'-Cyclic AMP + Diphosphate (R00089, EC 4.6.1.1). Catalysed by adenylate cyclase: FOB45_16780; adenylate cyclase, class 1: FOB45_24350.
3',5'-Cyclic AMP <=> AMP. 3',5'-Cyclic AMP + H2O <=> AMP (R00191, EC 3.1.4.53). Catalysed by 3',5'-cyclic-AMP phosphodiesterase: cpdA (FOB45_21580).
dATP <=> dADP. dATP + Pyruvate <=> dADP + Phosphoenolpyruvate (R01138, EC 2.7.1.40). Catalysed by pyruvate kinase: FOB45_08410, pyk.
dADP <=> dAMP. ATP + dAMP <=> ADP + dADP (R01547, EC 2.7.4.3). Catalysed by adenylate kinase: FOB45_18935.
dAMP <=> Deoxyadenosine. dAMP + H2O <=> Deoxyadenosine + Orthophosphate (R02088, EC 3.1.3.5). Catalysed by 5'-nucleotidase: FOB45_22295; 5'/3'-nucleotidase: surE.
Methanesulfonic acid <=> Sulfite. Methanesulfonic acid + Reduced FMN + Oxygen <=> FMN + Sulfite + H2O + Formaldehyde (R10206, EC 1.14.14.34, 1.14.14.5). Catalysed by FMN reductase: ssuE (FOB45_07875); alkanesulfonate monooxygenase: ssuD (FOB45_07890).
L-Methionine <=> L-Methionine S-oxide. L-Methionine + Thioredoxin disulfide + H2O <=> L-Methionine S-oxide + Thioredoxin (R02025, EC 1.8.4.14). Catalysed by L-methionine (R)-S-oxide reductase: FOB45_12575.
Cob(I)yrinate a,c diamide <=> Adenosyl cobyrinate a,c diamide. Cob(I)yrinate a,c diamide + ATP <=> Adenosyl cobyrinate a,c diamide + Triphosphate (R05220, EC 2.5.1.17). Catalysed by cob(I)alamin adenosyltransferase: FOB45_10455; cob(I)alamin adenosyltransferase: cobO.
1-(5'-Phosphoribosyl)-5-amino-4-imidazolecarboxamide <=> 5-Amino-4-imidazolecarboxyamide. 1-(5'-Phosphoribosyl)-5-amino-4-imidazolecarboxamide + Diphosphate <=> 5-Amino-4-imidazolecarboxyamide + 5-Phospho-alpha-D-ribose 1-diphosphate (R04378, EC 2.4.2.7). Catalysed by adenine phosphoribosyltransferase: FOB45_06300.
Inosine <=> Hypoxanthine. Inosine + H2O <=> Hypoxanthine + D-Ribose (R01770, EC 3.2.2.1). Catalysed by purine nucleosidase: FOB45_04345.
Hypoxanthine <=> Adenine. Adenine + H2O <=> Hypoxanthine + Ammonia (R01244, EC 3.5.4.2). Catalysed by adenine deaminase: FOB45_09435.
IMP <=> Hypoxanthine. IMP + Diphosphate <=> Hypoxanthine + 5-Phospho-alpha-D-ribose 1-diphosphate (R01132, EC 2.4.2.8). Catalysed by hypoxanthine phosphoribosyltransferase: FOB45_08965.
Dimethylallyl diphosphate <=> tRNA containing 6-isopentenyladenosine. Dimethylallyl diphosphate + tRNA adenine <=> Diphosphate + tRNA containing 6-isopentenyladenosine (R01122, EC 2.5.1.75). Catalysed by tRNA dimethylallyltransferase: miaA (FOB45_22385).
3-Methyl-2-oxobutanoic acid <=> L-Valine. L-Valine + Pyruvate <=> 3-Methyl-2-oxobutanoic acid + L-Alanine (R01215, EC 2.6.1.66). Catalysed by alanine-synthesizing transaminase: FOB45_12555.
D-Fructose <=> D-Fructose 6-phosphate. ATP + D-Fructose <=> ADP + D-Fructose 6-phosphate (R00760, EC 2.7.1.4). Catalysed by fructokinase: FOB45_14755.
D-Fructose 1-phosphate <=> Glycerone phosphate. D-Fructose 1-phosphate <=> Glycerone phosphate + D-Glyceraldehyde (R02568, EC 4.1.2.13). Catalysed by fructose-bisphosphate aldolase, class II: fba.
D-Fructose 1-phosphate <=> D-Fructose 1,6-bisphosphate. ATP + D-Fructose 1-phosphate <=> ADP + D-Fructose 1,6-bisphosphate (R13203, EC 2.7.1.56). Catalysed by 1-phosphofructokinase: pfkB (FOB45_20900).
D-Fructose <=> D-Fructose 1-phosphate. Protein N(pi)-phospho-L-histidine + D-Fructose <=> Protein histidine + D-Fructose 1-phosphate (R03232, EC 2.7.1.202). Catalysed by fructose PTS system EIIBC or EIIC component: FOB45_20895.
alpha-D-Glucose <=> beta-D-Glucose (R01602, EC 5.1.3.3). Catalysed by aldose 1-epimerase: FOB45_04335, FOB45_18100.
beta-D-Glucose <=> beta-D-Glucose 6-phosphate. ATP + beta-D-Glucose <=> ADP + beta-D-Glucose 6-phosphate (R01600, EC 2.7.1.2). Catalysed by glucokinase: FOB45_14720.
alpha-D-Glucose <=> Dextrin. Dextrin + H2O <=> D-Glucose + Dextrin (R01791, EC 3.2.1.3). Catalysed by glucoamylase: FOB45_05625.
CTP <=> CMP. CTP + H2O <=> CMP + Diphosphate (R00515, EC 3.6.1.9, 3.6.1.-). Catalysed by nucleoside triphosphate diphosphatase: mazG; nucleoside triphosphate pyrophosphatase: FOB45_20635.
CMP <=> Cytosine. CMP + H2O <=> Cytosine + D-Ribose 5-phosphate (R00510, EC 3.2.2.10). Catalysed by pyrimidine/purine-5'-nucleotide nucleosidase: FOB45_05055.
CMP <=> Cytidine. CMP + H2O <=> Cytidine + Orthophosphate (R00511, EC 3.1.3.5). Catalysed by 5'-nucleotidase: FOB45_22295; 5'/3'-nucleotidase: surE.
Cytidine <=> Uridine. Cytidine + H2O <=> Uridine + Ammonia (R01878, EC 3.5.4.5). Catalysed by cytidine deaminase: FOB45_22820.
Uracil <=> Cytosine. Cytosine + H2O <=> Uracil + Ammonia (R00974, EC 3.5.4.1). Catalysed by cytosine/creatinine deaminase: codA (FOB45_11210).
Cytidine <=> Cytosine. Cytidine + Orthophosphate <=> Cytosine + alpha-D-Ribose 1-phosphate (R02296, EC 2.4.2.2). Catalysed by purine/pyrimidine-nucleoside phosphorylase: FOB45_13020.
CDP <=> CMP. ATP + CMP <=> ADP + CDP (R00512, EC 2.7.4.25). Catalysed by CMP/dCMP kinase: FOB45_17470.
dCTP <=> dUTP. dCTP + H2O <=> dUTP + Ammonia (R02325, EC 3.5.4.13). Catalysed by dCTP deaminase: FOB45_17850.
dUDP <=> dUMP. ATP + dUMP <=> ADP + dUDP (R02098, EC 2.7.4.9). Catalysed by dTMP kinase: FOB45_18310.
L-Serine <=> D-Serine (R00589, EC 5.1.1.10). Catalysed by amino-acid racemase: FOB45_07765.
D-Serine <=> Pyruvate. D-Serine <=> Pyruvate + Ammonia (R00221, EC 4.3.1.18). Catalysed by D-serine dehydratase: FOB45_15280.
L-Serine <=> Dehydroalanine. L-Serine <=> Dehydroalanine + H2O (R00590, EC 4.3.1.17). Catalysed by L-serine dehydratase: FOB45_22490.
L-Serine <=> 5,10-Methylenetetrahydromethanopterin. L-Serine + 5,6,7,8-Tetrahydromethanopterin <=> 5,10-Methylenetetrahydromethanopterin + Glycine + H2O (R09099, EC 2.1.2.1). Catalysed by glycine hydroxymethyltransferase: FOB45_21190, FOB45_26140.
N-Acetyl-D-glucosamine <=> N-Acetyl-alpha-D-glucosamine 1-phosphate. N-Acetyl-D-glucosamine + ATP <=> N-Acetyl-alpha-D-glucosamine 1-phosphate + ADP (R08968, EC 2.7.1.162, 2.7.1.-). Catalysed by N-acetylmuramate 1-kinase: FOB45_07165.
Chitobiose <=> N-Acetyl-D-glucosamine. Chitobiose + H2O <=> 2 N-Acetyl-D-glucosamine (R00022, EC 3.2.1.52). Catalysed by beta-N-acetylhexosaminidase: nagZ (FOB45_18480).
Uroporphyrinogen I <=> Coproporphyrinogen I. Uroporphyrinogen I <=> Coproporphyrinogen I + 4 CO2 (R04972, EC 4.1.1.37). Catalysed by uroporphyrinogen decarboxylase: hemE.
Protoporphyrin <=> Magnesium protoporphyrin. ATP + Protoporphyrin + Magnesium cation + H2O <=> ADP + Orthophosphate + Magnesium protoporphyrin + 2 H+ (R03877, EC 6.6.1.1). Catalysed by magnesium chelatase subunit I: FOB45_16670.
Heme <=> Heme O. Heme + H2O + trans,trans-Farnesyl diphosphate <=> Heme O + Diphosphate (R07411, EC 2.5.1.141). Catalysed by heme o synthase: cyoE (FOB45_18690).
Hydroxyproline <=> L-1-Pyrroline-3-hydroxy-5-carboxylate. Hydroxyproline + NAD+ <=> L-1-Pyrroline-3-hydroxy-5-carboxylate + NADH + H+ (R03291, EC 1.5.1.2). Catalysed by pyrroline-5-carboxylate reductase: FOB45_03955, FOB45_03965, FOB45_09945.
Hydroxyproline <=> L-1-Pyrroline-3-hydroxy-5-carboxylate. Hydroxyproline + NADP+ <=> L-1-Pyrroline-3-hydroxy-5-carboxylate + NADPH + H+ (R03293, EC 1.5.1.2). Catalysed by pyrroline-5-carboxylate reductase: FOB45_03955, FOB45_03965, FOB45_09945.
alpha-D-Ribose 1-phosphate <=> D-Ribose 5-phosphate (R01057, EC 5.4.2.2). Catalysed by phosphoglucomutase: FOB45_06355; phosphomannomutase / phosphoglucomutase: FOB45_24710.
UMP <=> UTP. UTP + H2O <=> UMP + Diphosphate (R00662, EC 3.6.1.9, 3.6.1.-). Catalysed by nucleoside triphosphate diphosphatase: mazG; nucleoside triphosphate pyrophosphatase: FOB45_20635; UTP pyrophosphatase: FOB45_26565.
UMP <=> Uridine. UMP + H2O <=> Uridine + Orthophosphate (R00963, EC 3.1.3.5). Catalysed by 5'-nucleotidase: FOB45_22295; 5'/3'-nucleotidase: surE.
UMP <=> Uracil. UMP + Diphosphate <=> Uracil + 5-Phospho-alpha-D-ribose 1-diphosphate (R00966, EC 2.4.2.9). Catalysed by uracil phosphoribosyltransferase: FOB45_08960; pyrimidine operon attenuation protein / uracil phosphoribosyltransferase: pyrR (FOB45_09995).
UMP <=> Uracil. UMP + H2O <=> Uracil + D-Ribose 5-phosphate (R12955, EC 3.2.2.10). Catalysed by pyrimidine/purine-5'-nucleotide nucleosidase: FOB45_05055.
Riboflavin <=> FMN. FMN + H2O <=> Riboflavin + Orthophosphate (R00548, EC 3.1.3.102). Catalysed by FMN hydrolase / 5-amino-6-(5-phospho-D-ribitylamino)uracil phosphatase: FOB45_24395.
Thiamin diphosphate <=> Thiamin monophosphate. Thiamin diphosphate + H2O <=> Thiamin monophosphate + Orthophosphate (R00615, EC 3.6.1.-). Catalysed by ribosome biogenesis GTPase / thiamine phosphate phosphatase: rsgA.
Thiamin diphosphate <=> Thiamin triphosphate. Thiamin diphosphate + ADP <=> Thiamin triphosphate + AMP (R11319, EC 2.7.4.3). Catalysed by adenylate kinase: FOB45_18935.
1-Phosphatidyl-D-myo-inositol <=> Inositol 1-phosphate. 1-Phosphatidyl-D-myo-inositol + H2O <=> Inositol 1-phosphate + 1,2-Diacyl-sn-glycerol (R03332, EC 3.1.4.3). Catalysed by phospholipase C: FOB45_03200.
Inositol 1-phosphate <=> myo-Inositol. Inositol 1-phosphate + H2O <=> myo-Inositol + Orthophosphate (R01185, EC 3.1.3.25). Catalysed by myo-inositol-1(or 4)-monophosphatase: FOB45_13525, FOB45_20410.
myo-Inositol <=> 2,4,6/3,5-Pentahydroxycyclohexanone. myo-Inositol + NAD+ <=> 2,4,6/3,5-Pentahydroxycyclohexanone + NADH + H+ (R01183, EC 1.1.1.18). Catalysed by myo-inositol 2-dehydrogenase / D-chiro-inositol 1-dehydrogenase: FOB45_08805.
2,4,6/3,5-Pentahydroxycyclohexanone <=> 3D-3,5/4-Trihydroxycyclohexane-1,2-dione. 2,4,6/3,5-Pentahydroxycyclohexanone <=> 3D-3,5/4-Trihydroxycyclohexane-1,2-dione + H2O (R02782, EC 4.2.1.44). Catalysed by inosose dehydratase: FOB45_05480, iolE (FOB45_08775).
3D-3,5/4-Trihydroxycyclohexane-1,2-dione <=> 5-Deoxy-D-glucuronate. 3D-3,5/4-Trihydroxycyclohexane-1,2-dione + H2O <=> 5-Deoxy-D-glucuronate (R08603, EC 3.7.1.22). Catalysed by 3D-(3,5/4)-trihydroxycyclohexane-1,2-dione acylhydrolase (decyclizing): iolD (FOB45_08800).
5-Deoxy-D-glucuronate <=> 2-Deoxy-5-keto-D-gluconic acid (R08503, EC 5.3.1.30). Catalysed by 5-deoxy-glucuronate isomerase: iolB (FOB45_08780).
Triacylated phosphatidyl-myo-inositol dimannoside <=> Triacylated phosphatidyl-myo-inositol trimannoside. GDP-D-mannose + Triacylated phosphatidyl-myo-inositol dimannoside <=> GDP + Triacylated phosphatidyl-myo-inositol trimannoside (R11994, EC 2.4.1.-). Catalysed by alpha-1,6-mannosyltransferase: FOB45_10735.
Menaquinone <=> Menaquinol. Menaquinone + H+ + NADH <=> Menaquinol + NAD+ (R02964, EC 1.6.5.2). Catalysed by NAD(P)H dehydrogenase (quinone): FOB45_18665; NAD(P)H dehydrogenase (quinone): wrbA (FOB45_04875), wrbA (FOB45_10965), wrbA (FOB45_24160).
4-Hydroxybenzoate <=> 4-Hydroxybenzaldehyde. 4-Hydroxybenzaldehyde + NAD+ + H2O <=> 4-Hydroxybenzoate + NADH + H+ (R01293, EC 1.2.1.28). Catalysed by benzaldehyde dehydrogenase (NAD): FOB45_00395.
4-Hydroxybenzoate <=> 3,4-Dihydroxybenzoate. 4-Hydroxybenzoate + Oxygen + NADPH + H+ <=> 3,4-Dihydroxybenzoate + NADP+ + H2O (R01298, EC 1.14.13.2). Catalysed by p-hydroxybenzoate 3-monooxygenase: pobA (FOB45_19390).
2-Polyprenyl-6-methoxyphenol <=> 2-Polyprenyl-6-methoxy-1,4-benzoquinone. 2-Polyprenyl-6-methoxyphenol + Oxygen <=> 2-Polyprenyl-6-methoxy-1,4-benzoquinone + H2O (R08773, EC 1.14.13.-). Catalysed by 2-octaprenyl-6-methoxyphenol hydroxylase: ubiH.
2-Polyprenyl-6-methoxy-1,4-benzoquinone <=> 2-Polyprenyl-3-methyl-6-methoxy-1,4-benzoquinone. 2-Polyprenyl-6-methoxy-1,4-benzoquinone + S-Adenosyl-L-methionine <=> 2-Polyprenyl-3-methyl-6-methoxy-1,4-benzoquinone + S-Adenosyl-L-homocysteine (R08774). Catalysed by demethylmenaquinone methyltransferase / 2-methoxy-6-polyprenyl-1,4-benzoquinol methylase: ubiE.
2-Polyprenyl-3-methyl-6-methoxy-1,4-benzoquinone <=> 2-Polyprenyl-3-methyl-5-hydroxy-6-methoxy-1,4-benzoquinone. 2-Polyprenyl-3-methyl-6-methoxy-1,4-benzoquinone + Reduced acceptor + Oxygen <=> 2-Polyprenyl-3-methyl-5-hydroxy-6-methoxy-1,4-benzoquinone + Acceptor + H2O (R08775, EC 1.14.13.-). Catalysed by 3-demethoxyubiquinol 3-hydroxylase: coq7.
Links Ubiquinol and Ubiquinone. 2 Ubiquinol + Oxygen + 4 H+ <=> 2 Ubiquinone + 2 H2O + 4 H+ (R11325, EC 7.1.1.7). Catalysed by cytochrome bd ubiquinol oxidase subunit I: FOB45_07040, FOB45_19290, FOB45_21280, FOB45_26090; cytochrome bd ubiquinol oxidase subunit II: cydB (FOB45_07045), cydB (FOB45_19295), cydB (FOB45_21275), cydB (FOB45_26095).
Links Ubiquinol and Ubiquinone. 2 Ubiquinol + Oxygen + 8 H+ <=> 2 Ubiquinone + 2 H2O + 8 H+ (R11335, EC 7.1.1.3). Catalysed by cytochrome o ubiquinol oxidase subunit II: cyoA (FOB45_18670); cytochrome o ubiquinol oxidase subunit I: cyoB (FOB45_09375), cyoB (FOB45_18675).
meso-2,6-Diaminoheptanedioate <=> UDP-N-acetylmuramoyl-L-alanyl-gamma-D-glutamyl-meso-2,6-diaminopimelate. ATP + UDP-N-acetylmuramoyl-L-alanyl-D-glutamate + meso-2,6-Diaminoheptanedioate <=> ADP + Orthophosphate + UDP-N-acetylmuramoyl-L-alanyl-gamma-D-glutamyl-meso-2,6-diaminopimelate (R02788, EC 6.3.2.13). Catalysed by UDP-N-acetylmuramoyl-L-alanyl-D-glutamate--2,6-diaminopimelate ligase: FOB45_10365.
UDP-N-acetylmuramoyl-L-alanyl-gamma-D-glutamyl-meso-2,6-diaminopimelate <=> UDP-N-acetylmuramoyl-L-alanyl-D-glutamyl-6-carboxy-L-lysyl-D-alanyl-D-alanine. ATP + UDP-N-acetylmuramoyl-L-alanyl-gamma-D-glutamyl-meso-2,6-diaminopimelate + D-Alanyl-D-alanine <=> ADP + Orthophosphate + UDP-N-acetylmuramoyl-L-alanyl-D-glutamyl-6-carboxy-L-lysyl-D-alanyl-D-alanine (R04617, EC 6.3.2.10). Catalysed by UDP-N-acetylmuramoyl-tripeptide--D-alanyl-D-alanine ligase: FOB45_10370.
UDP-N-acetylmuramoyl-L-alanyl-D-glutamyl-6-carboxy-L-lysyl-D-alanyl-D-alanine <=> Undecaprenyl-diphospho-N-acetylmuramoyl-L-alanyl-D-glutamyl-meso-2,6-diaminopimeloyl-D-alanyl-D-alanine. UDP-N-acetylmuramoyl-L-alanyl-D-glutamyl-6-carboxy-L-lysyl-D-alanyl-D-alanine + di-trans,poly-cis-Undecaprenyl phosphate <=> UMP + Undecaprenyl-diphospho-N-acetylmuramoyl-L-alanyl-D-glutamyl-meso-2,6-diaminopimeloyl-D-alanyl-D-alanine (R05630, EC 2.7.8.13). Catalysed by phospho-N-acetylmuramoyl-pentapeptide-transferase: FOB45_10375.
Undecaprenyl-diphospho-N-acetylmuramoyl-L-alanyl-D-glutamyl-meso-2,6-diaminopimeloyl-D-alanyl-D-alanine <=> Undecaprenyl-diphospho-N-acetylmuramoyl-(N-acetylglucosamine)-L-alanyl-D-glutamyl-meso-2,6-diaminopimeloyl-D-alanyl-D-alanine. Undecaprenyl-diphospho-N-acetylmuramoyl-L-alanyl-D-glutamyl-meso-2,6-diaminopimeloyl-D-alanyl-D-alanine + UDP-N-acetyl-alpha-D-glucosamine <=> Undecaprenyl-diphospho-N-acetylmuramoyl-(N-acetylglucosamine)-L-alanyl-D-glutamyl-meso-2,6-diaminopimeloyl-D-alanyl-D-alanine + UDP (R05032, EC 2.4.1.227). Catalysed by UDP-N-acetylglucosamine--N-acetylmuramyl-(pentapeptide) pyrophosphoryl-undecaprenol N-acetylglucosamine transferase: murG (FOB45_10390).
UDP-glucose <=> D-Glucose 1-phosphate. UDP-glucose + H2O <=> UMP + D-Glucose 1-phosphate (R00287, EC 3.6.1.9). Catalysed by nucleoside triphosphate diphosphatase: mazG.
alpha,alpha-Trehalose <=> D-Glucose. alpha,alpha-Trehalose + H2O <=> 2 D-Glucose (R00010, EC 3.2.1.28). Catalysed by alpha,alpha-trehalase: treA (FOB45_11155).
UDP-glucose <=> alpha,alpha'-Trehalose 6-phosphate. UDP-glucose + alpha-D-Glucose 6-phosphate <=> UDP + alpha,alpha'-Trehalose 6-phosphate (R02737, EC 2.4.1.15). Catalysed by trehalose 6-phosphate synthase: otsA (FOB45_07350).
alpha,alpha'-Trehalose 6-phosphate <=> alpha,alpha-Trehalose. alpha,alpha'-Trehalose 6-phosphate + H2O <=> alpha,alpha-Trehalose + Orthophosphate (R02778, EC 3.1.3.12). Catalysed by trehalose 6-phosphate phosphatase: otsB (FOB45_07345).
UDP-glucose <=> Cellulose. UDP-glucose + Cellulose <=> UDP + Cellulose (R02889, EC 2.4.1.12). Catalysed by cellulose synthase (UDP-forming): bcsA (FOB45_11650).
Cellobiose <=> D-Glucose. Cellobiose + H2O <=> 2 D-Glucose (R00306, EC 3.2.1.21). Catalysed by beta-glucosidase: FOB45_06540, FOB45_06930, bglX, FOB45_16225, FOB45_26705.
Cellulose <=> Cellodextrin. Cellulose + H2O <=> Cellulose + Cellodextrin (R11307, EC 3.2.1.4). Catalysed by endoglucanase: FOB45_04790, FOB45_06690, FOB45_06770, FOB45_07685, FOB45_07690, FOB45_14010, FOB45_14900, FOB45_15870, FOB45_19405, FOB45_20870.
Cellodextrin <=> Cellobiose. Cellodextrin + (n-2) H2O <=> (n-2) D-Glucose + Cellobiose (R02887, EC 3.2.1.21). Catalysed by beta-glucosidase: FOB45_06540, FOB45_06930, bglX, FOB45_16225, FOB45_26705.
Cellodextrin <=> Cellobiose (R11308, EC 3.2.1.4). Catalysed by endoglucanase: FOB45_04790, FOB45_06690, FOB45_06770, FOB45_07685, FOB45_07690, FOB45_14010, FOB45_14900, FOB45_15870, FOB45_19405, FOB45_20870.
beta-D-Glucoside <=> D-Glucose. beta-D-Glucoside + H2O <=> D-Glucose + ROH (R03527, EC 3.2.1.21). Catalysed by beta-glucosidase: FOB45_06540, FOB45_06930, bglX, FOB45_16225, FOB45_26705.
D-Glucuronolactone <=> D-Glucarate. D-Glucuronolactone + NAD+ + 2 H2O <=> D-Glucarate + NADH + H+ (R02957, EC 1.2.1.3). Catalysed by aldehyde dehydrogenase (NAD+): FOB45_26515.
D-Glucarate <=> 5-Dehydro-4-deoxy-D-glucarate. D-Glucarate <=> 5-Dehydro-4-deoxy-D-glucarate + H2O (R02752, EC 4.2.1.40). Catalysed by glucarate dehydratase: FOB45_05935, gudD (FOB45_15745).
5-Dehydro-4-deoxy-D-glucarate <=> 2,5-Dioxopentanoate. 5-Dehydro-4-deoxy-D-glucarate <=> 2,5-Dioxopentanoate + H2O + CO2 (R02279, EC 4.2.1.41). Catalysed by 5-dehydro-4-deoxyglucarate dehydratase: kdgD (FOB45_15735), kdgD (FOB45_15975), kdgD (FOB45_20680).
D-Glucarate <=> 2-Dehydro-3-deoxy-D-glucarate. D-Glucarate <=> 2-Dehydro-3-deoxy-D-glucarate + H2O (R08056, EC 4.2.1.40). Catalysed by glucarate dehydratase: FOB45_05935, gudD.
L-Gulonate <=> D-Fructuronate. L-Gulonate + NAD+ <=> D-Fructuronate + NADH + H+ (R10848, EC 1.1.1.380). Catalysed by L-gulonate 5-dehydrogenase: FOB45_15545.
L-Arabinonate <=> 2-Dehydro-3-deoxy-L-arabinonate. L-Arabinonate <=> 2-Dehydro-3-deoxy-L-arabinonate + H2O (R02522, EC 4.2.1.25). Catalysed by L-arabonate dehydrase: FOB45_12945, FOB45_18075.
O-Succinyl-L-homoserine <=> L-Homocysteine. O-Succinyl-L-homoserine + Hydrogen sulfide <=> L-Homocysteine + Succinate (R01288, EC 2.5.1.-). Catalysed by O-succinylhomoserine sulfhydrylase: FOB45_12335.
Toluate <=> cis-1,2-Dihydroxy-4-methylcyclohexa-3,5-diene-1-carboxylate. Toluate + Oxygen + NADPH + H+ <=> cis-1,2-Dihydroxy-4-methylcyclohexa-3,5-diene-1-carboxylate + NADP+ (R05291, EC 1.14.12.-). Catalysed by benzoate/toluate 1,2-dioxygenase subunit alpha: FOB45_00430; benzoate/toluate 1,2-dioxygenase subunit beta: benB; benzoate/toluate 1,2-dioxygenase reductase component: FOB45_00440.
cis-1,2-Dihydroxy-4-methylcyclohexa-3,5-diene-1-carboxylate <=> 4-Methylcatechol. cis-1,2-Dihydroxy-4-methylcyclohexa-3,5-diene-1-carboxylate + NADP+ <=> 4-Methylcatechol + CO2 + NADPH + H+ (R05293, EC 1.3.1.67). Catalysed by dihydroxycyclohexadiene carboxylate dehydrogenase: FOB45_00445.
Indole-3-acetaldehyde <=> Indole-3-acetate. Indole-3-acetaldehyde + NAD+ + H2O <=> Indole-3-acetate + NADH + H+ (R02678, EC 1.2.1.3). Catalysed by aldehyde dehydrogenase (NAD+): FOB45_26515.
(Indol-3-yl)acetamide <=> Indole-3-acetate. (Indol-3-yl)acetamide + H2O <=> Indole-3-acetate + Ammonia (R03096, EC 3.5.1.4). Catalysed by amidase: FOB45_03700, FOB45_03785, FOB45_04630, FOB45_05945.
4-Hydroxybenzoyl-CoA <=> 4-Hydroxybenzoate. 4-Hydroxybenzoyl-CoA + H2O <=> 4-Hydroxybenzoate + CoA (R01301, EC 3.1.2.23). Catalysed by 4-hydroxybenzoyl-CoA thioesterase: ybgC (FOB45_11050).
3-Oxoadipyl-CoA <=> 3-Oxoadipate. Succinyl-CoA + 3-Oxoadipate <=> Succinate + 3-Oxoadipyl-CoA (R02990, EC 2.8.3.6). Catalysed by 3-oxoadipate CoA-transferase, alpha subunit: FOB45_02145, FOB45_25115; 3-oxoadipate CoA-transferase, beta subunit: FOB45_25120.
3,4-Dihydroxyphenylacetaldehyde <=> 3,4-Dihydroxyphenylacetate. 3,4-Dihydroxyphenylacetaldehyde + NAD+ + H2O <=> 3,4-Dihydroxyphenylacetate + NADH + H+ (R03300, EC 1.2.1.39). Catalysed by phenylacetaldehyde dehydrogenase: FOB45_04700.
3-Hydroxyanthranilate <=> Cinnavalininate. 2 3-Hydroxyanthranilate + 4 Oxygen <=> Cinnavalininate + 2 Superoxide + 2 Hydrogen peroxide + 2 H+ (R02670, EC 1.11.1.6). Catalysed by catalase: FOB45_08090, FOB45_21225, FOB45_23100.
Nicotinate D-ribonucleotide <=> Nicotinate. Nicotinate D-ribonucleotide + Diphosphate + ADP + Orthophosphate <=> Nicotinate + 5-Phospho-alpha-D-ribose 1-diphosphate + ATP + H2O + H+ (R01724, EC 6.3.4.21). Catalysed by nicotinate phosphoribosyltransferase: pncB (FOB45_10540).
Nicotinate <=> Nicotinamide. Nicotinamide + H2O <=> Nicotinate + Ammonia (R01268, EC 3.5.1.19). Catalysed by nicotinamidase/pyrazinamidase: FOB45_21965.
Nicotinate D-ribonucleotide <=> Deamino-NAD+. Deamino-NAD+ + H2O <=> AMP + Nicotinate D-ribonucleotide (R03004, EC 3.6.1.22, 3.6.1.9). Catalysed by NAD+ diphosphatase: nudC (FOB45_12745); nucleoside triphosphate diphosphatase: mazG.
Nicotinate D-ribonucleotide <=> Nicotinate D-ribonucleoside. Nicotinate D-ribonucleotide + H2O <=> Nicotinate D-ribonucleoside + Orthophosphate (R03346, EC 3.1.3.5). Catalysed by 5'-nucleotidase: FOB45_22295; 5'/3'-nucleotidase: surE.
NAD+ <=> NADP+. ATP + NAD+ <=> ADP + NADP+ (R00104, EC 2.7.1.23). Catalysed by NAD+ kinase: FOB45_12380.
NAD+ <=> NADP+. NADPH + NAD+ <=> NADP+ + NADH (R00112, EC 1.6.1.1). Catalysed by NAD(P) transhydrogenase: FOB45_18460.
NAD+ <=> Nicotinamide. NAD+ + Histone N6-acetyl-L-lysine + H2O <=> Nicotinamide + Histone-L-lysine + O-Acetyl-ADP-ribose + H+ (R10633, EC 2.3.1.286). Catalysed by NAD-dependent protein deacetylase/lipoamidase: FOB45_13230, FOB45_19430.
NAD+ <=> Nicotinamide. NAD+ + Protein N6-acetyl-L-lysine + H2O <=> Nicotinamide + Protein lysine + O-Acetyl-ADP-ribose + H+ (R10634, EC 2.3.1.286). Catalysed by NAD-dependent protein deacetylase/lipoamidase: FOB45_13230, FOB45_19430.
dGDP <=> dGTP. dGTP + Pyruvate <=> dGDP + Phosphoenolpyruvate (R01858, EC 2.7.1.40). Catalysed by pyruvate kinase: FOB45_08410, pyk.
dGDP <=> dGMP. ATP + dGMP <=> ADP + dGDP (R02090, EC 2.7.4.8). Catalysed by guanylate kinase: FOB45_24750.
dCDP <=> dCMP. ATP + dCMP <=> ADP + dCDP (R01665, EC 2.7.4.25). Catalysed by CMP/dCMP kinase: FOB45_17470.
GDP-D-mannuronate <=> (beta-D-Mannuronate)n. GDP-D-mannuronate + (beta-D-Mannuronate)n <=> (beta-D-Mannuronate)n + GDP (R08692, EC 2.4.1.33). Catalysed by mannuronan synthase: FOB45_10135.
L-Alanine <=> D-Alanine (R00401, EC 5.1.1.1). Catalysed by alanine racemase: alr (FOB45_26490).
(1R,6S)-1,6-Dihydroxycyclohexa-2,4-diene-1-carboxylate <=> Benzoate. Benzoate + NADPH + H+ + Oxygen <=> (1R,6S)-1,6-Dihydroxycyclohexa-2,4-diene-1-carboxylate + NADP+ (R05622, EC 1.14.12.10). Catalysed by benzoate/toluate 1,2-dioxygenase subunit alpha: FOB45_00430; benzoate/toluate 1,2-dioxygenase subunit beta: benB; benzoate/toluate 1,2-dioxygenase reductase component: FOB45_00440.
Formate <=> CO2. Formate + NAD+ <=> H+ + CO2 + NADH (R00519, EC 1.17.1.9). Catalysed by formate dehydrogenase major subunit: FOB45_07030, fdnG (FOB45_14655), fdnG (FOB45_20815); formate dehydrogenase iron-sulfur subunit: fdxH (FOB45_14660), fdxH (FOB45_20810); formate dehydrogenase subunit gamma: FOB45_14665, FOB45_20805.
L-Citrulline <=> L-Arginine. L-Arginine + H2O <=> L-Citrulline + Ammonia (R00552, EC 3.5.3.6). Catalysed by arginine deiminase: arcA (FOB45_07620).
4-Guanidinobutanamide <=> 4-Guanidinobutanoate. 4-Guanidinobutanamide + H2O <=> 4-Guanidinobutanoate + Ammonia (R03180, EC 3.5.1.4). Catalysed by amidase: FOB45_03700, FOB45_03785, FOB45_04630, FOB45_05945.
4-Guanidinobutanoate <=> 4-Aminobutanoate. 4-Guanidinobutanoate + H2O <=> 4-Aminobutanoate + Urea (R01990, EC 3.5.3.7). Catalysed by guanidinobutyrase: speB (FOB45_13175).
L-Arginine <=> D-Arginine (R00567, EC 5.1.1.10). Catalysed by amino-acid racemase: FOB45_07765.
4-Guanidinobutanal <=> 4-Guanidinobutanoate. 4-Guanidinobutanal + NAD+ + H2O <=> 4-Guanidinobutanoate + NADH + H+ (R03177, EC 1.2.1.54). Catalysed by 4-guanidinobutyraldehyde dehydrogenase / NAD-dependent aldehyde dehydrogenase: FOB45_23600.
L-Arginine <=> Octopine. Octopine + H2O + Acceptor <=> L-Arginine + Pyruvate + Reduced acceptor (R12707). Catalysed by octopine oxidase subunit A: FOB45_03660; octopine oxidase subunit B: FOB45_03670, FOB45_03810.
Indole <=> L-Tryptophan. L-Serine + Indole <=> L-Tryptophan + H2O (R00674, EC 4.2.1.20). Catalysed by tryptophan synthase alpha chain: FOB45_25045; tryptophan synthase beta chain: trpB.
